One subsystem of reduced_model_S22 (LewisLabUCSD/iCHO3K), a genome-scale metabolic model of an organism or community that the file does not name: 25 reactions and 26 genes.

1. Transport reaction
   chitobiose [extracellular space] => chitobiose [lysosome]

2. beta-N-acetylhexosaminidase, EC 3.2.1.52
   chitobiose + h2o => 2 n-acetyl-d-glucosamine  (lysosome)
   Genes: (Hexa and LOC100756663) or (Hexa and LOC100766960) or (Hexa and LOC100756951)

3. N-acetylgalactosamine kinase, EC 2.7.1.157, 2.7.1.162
   atp c10h12n5o13p3 + n-acetyl-d-galactosamine => H+ + adp c10h12n5o10p2 + n-acetyl-d-galactosamine 1-phosphate  (cytosol)
   Genes: Galk2

4. UDP-N-acetylgalactosamine diphosphorylase, EC 2.7.7.83
   H+ + Uridine 5'-triphosphate + n-acetyl-d-galactosamine 1-phosphate => diphosphate + udp-n-acetyl-d-galactosamine  (cytosol)
   Genes: Uap1 or Uap1l1

5. UDP-N-acetylglucosamine 4-epimerase, EC 5.1.3.2, 5.1.3.7
   udp-n-acetyl-d-glucosamine <=> udp-n-acetyl-d-galactosamine  (cytosol)
   Genes: Gale or LOC100759306

6. N-acetylgalactosamine kinase (ITP)
   itp c10h11n4o14p3 + n-acetyl-d-galactosamine => H+ + idp c10h11n4o11p2 + n-acetyl-d-galactosamine 1-phosphate  (cytosol)
   Genes: Galk2

7. N-acetylglucosamine kinase, EC 2.7.1.59
   atp c10h12n5o13p3 + n-acetyl-d-glucosamine => H+ + adp c10h12n5o10p2 + n-acetyl-d-glucosamine 6-phosphate  (cytosol)
   Genes: Nagk

8. phosphoacetylglucosamine mutase, EC 5.4.2.3
   n-acetyl-d-glucosamine 6-phosphate <=> n-acetyl-d-glucosamine 1-phosphate  (cytosol)
   Genes: Pgm3

9. UDP-N-acetylglucosamine diphosphorylase, EC 2.7.7.23
   H+ + Uridine 5'-triphosphate + n-acetyl-d-glucosamine 1-phosphate => diphosphate + udp-n-acetyl-d-glucosamine  (cytosol)
   Genes: Uap1 or Uap1l1

10. UDP-N-acetyl-D-glucosamine 2-epimerase (Hydrolysis)
   h2o + udp-n-acetyl-d-glucosamine => H+ + udp c9h11n2o12p2 + n-acetyl-d-mannosamine  (cytosol)
   Genes: Gne

11. N-acetyl-D-mannosamine kinase, EC 2.7.1.60
   atp c10h12n5o13p3 + n-acetyl-d-mannosamine => H+ + adp c10h12n5o10p2 + n-acetyl-d-mannosamine 6-phosphate  (cytosol)
   Genes: Gne or Nagk

12. N-Acetylneuraminate 9-phosphate pyruvate-lyase (pyruvate-phosphorylating), EC 2.5.1.57
   h2o + phosphoenolpyruvate + n-acetyl-d-mannosamine 6-phosphate => phosphate + n-acetylneuraminate 9-phosphate  (cytosol)
   Genes: Nans

13. N-Acetylneuraminate 9-phosphate phosphohydrolase, EC 3.1.3.29
   h2o + n-acetylneuraminate 9-phosphate => phosphate + n-acetylneuraminate  (cytosol)
   Genes: Nanp

14. CMP sialic acid synthase
   ctp c9h12n3o14p3 + n-acetylneuraminate => diphosphate + cmp-n-acetylneuraminate  (cytosol)
   Genes: Cmas

15. N-acetylglucosamine-6-phosphate deacetylase, EC 3.5.1.25
   h2o + n-acetyl-d-glucosamine 6-phosphate => acetate + d-glucosamine 6-phosphate  (cytosol)
   Genes: Amdhd2

16. N-acetylglucosamine-6-phosphate synthase
   acetyl-coa + d-glucosamine 6-phosphate => H+ + CoA + n-acetyl-d-glucosamine 6-phosphate  (cytosol)
   Genes: Gnpnat1

17. glucosamine-6-phosphate deaminase, EC 3.5.99.6
   h2o + d-glucosamine 6-phosphate => ammonium + d-fructose 6-phosphate  (cytosol)
   Genes: Gnpda2 or Gnpda1

18. N-Acetylneuraminate 9-phosphate pyruvate-lyase (pyruvate-phosphorylating)
   h2o + phosphoenolpyruvate + d-mannose 6-phosphate => phosphate + 2-keto-3-deoxy-d-glycero-d-galactononic acid 9-phosphate  (cytosol)
   Genes: Nans

19. 2-keto-3deoxy-D-glycero-D-galactononic acid phosphohydrolase
   h2o + 2-keto-3-deoxy-d-glycero-d-galactononic acid 9-phosphate => phosphate + 2-keto-3-deoxy-d-glycero-d-galactononic acid  (cytosol)

20. CMP sialic acid synthase, nuclear, EC 2.7.7.43
   n-acetylneuraminate + ctp c9h12n3o14p3 => diphosphate + cmp-n-acetylneuraminate  (nucleus)
   Genes: Cmas

21. hexokinase (D-glucosamine:ATP), EC 2.7.1.1, 2.7.1.8
   atp c10h12n5o13p3 + d-glucosamine => H+ + adp c10h12n5o10p2 + d-glucosamine 6-phosphate  (cytosol)
   Genes: Gck or Hk1 or Hk2 or Hk3 or Hkdc1

22. UDP-D-Glucuronate Carboxy-Lyase (UDP-D-Xylose-Forming)
   H+ + udp-d-glucuronate => co2 + udp-d-xylose  (endoplasmic reticulum)
   Genes: Uxs1

23. Glycolysis / Glyconeogenesis EC:2.7.1.1
   itp c10h11n4o14p3 + d-glucosamine => H+ + idp c10h11n4o11p2 + d-glucosamine 6-phosphate  (cytosol)
   Genes: Hk1 or Hk2 or Hk3

24. Glycolysis / Glyconeogenesis EC:2.7.1.1
   datp c10h12n5o12p3 + d-glucosamine => H+ + dadp c10h12n5o9p2 + d-glucosamine 6-phosphate  (cytosol)
   Genes: Hk1 or Hk2 or Hk3

25. GDP-L-fucose:NADP+ 4-oxidoreductase (3,5-epimerizing) Fructose and mannose metabolism EC:1.1.1.271
   H+ + NADH + gdp-4-dehydro-6-deoxy-d-mannose => NAD+ + gdp-l-fucose  (cytosol)
   Genes: Gfus

Genes: Hexa, LOC100756663, LOC100766960, LOC100756951, Galk2, Gnpnat1, Nagk, Pgm3, Nans, Nanp, Amdhd2, Gne, Cmas, Gnpda2, Gnpda1, Gck, Hk1, Hk2, Hk3, Hkdc1, Uxs1, Gfus, Gale, LOC100759306, Uap1, Uap1l1

Subsystem: AMINOSUGAR METABOLISM